Transport reactions in Homo sapiens (part 16 of 21)
Subsystem of blankName (saracardoso/Metabolic_Models), a genome-scale metabolic model of Homo sapiens. It holds 4034 reactions and 586 genes.

reaction | equation | compartment | EC | gene rule | PMID
MAR10865: Transport of LysValPhe, Extracellular | H+ [extracellular] + Lysyl-Valyl-Phenylalanine [extracellular] → H+ [cytosol] + Lysyl-Valyl-Phenylalanine [cytosol] | several | - | SLC15A1 or SLC15A2 | - Closed in the default model.
MAR10866: Transport of LysValTrp, Extracellular | H+ [extracellular] + Lysyl-Valyl-Tryptophan [extracellular] → H+ [cytosol] + Lysyl-Valyl-Tryptophan [cytosol] | several | - | SLC15A1 or SLC15A2 | - Closed in the default model.
MAR10867: Transport of MetArgLeu, Extracellular | H+ [extracellular] + Methionyl-Arginyl-Leucine [extracellular] → H+ [cytosol] + Methionyl-Arginyl-Leucine [cytosol] | several | - | SLC15A1 or SLC15A2 | - Closed in the default model.
MAR10868: Transport of MetAsntyr, Extracellular | H+ [extracellular] + Methionyl-Asparaginyl-Tyrosine [extracellular] → H+ [cytosol] + Methionyl-Asparaginyl-Tyrosine [cytosol] | several | - | SLC15A1 or SLC15A2 | - Closed in the default model.
MAR10869: Transport of MetGlntyr, Extracellular | H+ [extracellular] + Methionyl-Glutaminyl-Tyrosine [extracellular] → H+ [cytosol] + Methionyl-Glutaminyl-Tyrosine [cytosol] | several | - | SLC15A1 or SLC15A2 | - Closed in the default model.
MAR10870: Transport of MetGlyArg, Extracellular | H+ [extracellular] + Methionyl-Glycyl-Arginine [extracellular] → H+ [cytosol] + Methionyl-Glycyl-Arginine [cytosol] | several | - | SLC15A1 or SLC15A2 | - Closed in the default model.
MAR10871: Transport of MetHisLys, Extracellular | H+ [extracellular] + Methionyl-Histidyl-Lysine [extracellular] → H+ [cytosol] + Methionyl-Histidyl-Lysine [cytosol] | several | - | SLC15A1 or SLC15A2 | - Closed in the default model.
MAR10872: Transport of MetMetIle, Extracellular | H+ [extracellular] + Methionyl-Methionyl-Isoleucine [extracellular] → H+ [cytosol] + Methionyl-Methionyl-Isoleucine [cytosol] | several | - | SLC15A1 or SLC15A2 | - Closed in the default model.
MAR10873: Transport of MetPheArg, Extracellular | H+ [extracellular] + Methionyl-Phenylalanyl-Arginine [extracellular] → H+ [cytosol] + Methionyl-Phenylalanyl-Arginine [cytosol] | several | - | SLC15A1 or SLC15A2 | - Closed in the default model.
MAR10874: Transport of MetTrpPhe, Extracellular | H+ [extracellular] + Methionyl-Tryptophanyl-Phenylalanine [extracellular] → H+ [cytosol] + Methionyl-Tryptophanyl-Phenylalanine [cytosol] | several | - | SLC15A1 or SLC15A2 | - Closed in the default model.
MAR10875: Transport of PheAsnMet, Extracellular | H+ [extracellular] + Phenylalanyl-Asparaginyl-Methionine [extracellular] → H+ [cytosol] + Phenylalanyl-Asparaginyl-Methionine [cytosol] | several | - | SLC15A1 or SLC15A2 | - Closed in the default model.
MAR10876: Transport of PheAsp, Extracellular | H+ [extracellular] + Phenylalanyl-Aspartate [extracellular] → H+ [cytosol] + Phenylalanyl-Aspartate [cytosol] | several | - | SLC15A1 or SLC15A2 | - Closed in the default model.
MAR10877: Transport of PheGlnPhe, Extracellular | H+ [extracellular] + Phenylalanyl-Glutaminyl-Phenylalanine [extracellular] → H+ [cytosol] + Phenylalanyl-Glutaminyl-Phenylalanine [cytosol] | several | - | SLC15A1 or SLC15A2 | - Closed in the default model.
MAR10878: Transport of PheLeu, Extracellular | H+ [extracellular] + Phenylalanyl-Leucine [extracellular] → H+ [cytosol] + Phenylalanyl-Leucine [cytosol] | several | - | SLC15A1 or SLC15A2 | - Closed in the default model.
MAR10879: Transport of PheLeuAsp, Extracellular | H+ [extracellular] + Phenylalanyl-Leucyl-Aspartate [extracellular] → H+ [cytosol] + Phenylalanyl-Leucyl-Aspartate [cytosol] | several | - | SLC15A1 or SLC15A2 | - Closed in the default model.
MAR10880: Transport of PheLeuHis, Extracellular | H+ [extracellular] + Phenylalanyl-Leucyl-Histidine [extracellular] → H+ [cytosol] + Phenylalanyl-Leucyl-Histidine [cytosol] | several | - | SLC15A1 or SLC15A2 | - Closed in the default model.
MAR10881: Transport of PheLysAla, Extracellular | H+ [extracellular] + Phenylalanyl-Lysyl-Alanine [extracellular] → H+ [cytosol] + Phenylalanyl-Lysyl-Alanine [cytosol] | several | - | SLC15A1 or SLC15A2 | - Closed in the default model.
MAR10882: Transport of PheLysPro, Extracellular | H+ [extracellular] + Phenylalanyl-Lysyl-Proline [extracellular] → H+ [cytosol] + Phenylalanyl-Lysyl-Proline [cytosol] | several | - | SLC15A1 or SLC15A2 | - Closed in the default model.
MAR10883: Transport of PhePhe, Extracellular | H+ [extracellular] + Phenylalanyl-Phenylalanine [extracellular] → H+ [cytosol] + Phenylalanyl-Phenylalanine [cytosol] | several | - | SLC15A1 or SLC15A2 | - Closed in the default model.
MAR10884: Transport of PhePheAsn, Extracellular | H+ [extracellular] + Phenylalanyl-Phenylalaninyl-Asparagine [extracellular] → H+ [cytosol] + Phenylalanyl-Phenylalaninyl-Asparagine [cytosol] | several | - | SLC15A1 or SLC15A2 | - Closed in the default model.
MAR10885: Transport of PhePheThr, Extracellular | H+ [extracellular] + Phenylalanyl-Phenylalaninyl-Threonine [extracellular] → H+ [cytosol] + Phenylalanyl-Phenylalaninyl-Threonine [cytosol] | several | - | SLC15A1 or SLC15A2 | - Closed in the default model.
MAR10886: Transport of PheProArg, Extracellular | H+ [extracellular] + Phenylalanyl-Prolyl-Arginine [extracellular] → H+ [cytosol] + Phenylalanyl-Prolyl-Arginine [cytosol] | several | - | SLC15A1 or SLC15A2 | - Closed in the default model.
MAR10887: Transport of PheSerTrp, Extracellular | H+ [extracellular] + Phenylalanyl-Seryl-Tryptophan [extracellular] → H+ [cytosol] + Phenylalanyl-Seryl-Tryptophan [cytosol] | several | - | SLC15A1 or SLC15A2 | - Closed in the default model.
MAR10888: Transport of PheThrLys, Extracellular | H+ [extracellular] + Phenylalanyl-Threonyl-Lysine [extracellular] → H+ [cytosol] + Phenylalanyl-Threonyl-Lysine [cytosol] | several | - | SLC15A1 or SLC15A2 | - Closed in the default model.
MAR10889: Transport of PheTrpLeu, Extracellular | H+ [extracellular] + Phenylalanyl-Tryptophanyl-Leucine [extracellular] → H+ [cytosol] + Phenylalanyl-Tryptophanyl-Leucine [cytosol] | several | - | SLC15A1 or SLC15A2 | - Closed in the default model.
MAR10890: Transport of Phetyr, Extracellular | H+ [extracellular] + Phenylalanyl-Tyrosine [extracellular] → H+ [cytosol] + Phenylalanyl-Tyrosine [cytosol] | several | - | SLC15A1 or SLC15A2 | - Closed in the default model.
MAR10891: Transport of PhetyrGln, Extracellular | H+ [extracellular] + Phenylalanyl-Tyrosinyl-Glutamine [extracellular] → H+ [cytosol] + Phenylalanyl-Tyrosinyl-Glutamine [cytosol] | several | - | SLC15A1 or SLC15A2 | - Closed in the default model.
MAR10892: Transport of PhetyrLys, Extracellular | H+ [extracellular] + Phenylalanyl-Tyrosinyl-Lysine [extracellular] → H+ [cytosol] + Phenylalanyl-Tyrosinyl-Lysine [cytosol] | several | - | SLC15A1 or SLC15A2 | - Closed in the default model.
MAR10893: Transport of ProArgAsp, Extracellular | H+ [extracellular] + Prolyl-Arginyl-Aspartate [extracellular] → H+ [cytosol] + Prolyl-Arginyl-Aspartate [cytosol] | several | - | SLC15A1 or SLC15A2 | - Closed in the default model.
MAR10894: Transport of ProArgCys, Extracellular | H+ [extracellular] + Prolyl-Arginyl-Cysteine [extracellular] → H+ [cytosol] + Prolyl-Arginyl-Cysteine [cytosol] | several | - | SLC15A1 or SLC15A2 | - Closed in the default model.
MAR10895: Transport of ProAsnCys, Extracellular | H+ [extracellular] + Prolyl-Asparaginyl-Cysteine [extracellular] → H+ [cytosol] + Prolyl-Asparaginyl-Cysteine [cytosol] | several | - | SLC15A1 or SLC15A2 | - Closed in the default model.
MAR10896: Transport of ProCys, Extracellular | H+ [extracellular] + Prolyl-Cysteine [extracellular] → H+ [cytosol] + Prolyl-Cysteine [cytosol] | several | - | SLC15A1 or SLC15A2 | - Closed in the default model.
MAR10897: Transport of ProGlnPro, Extracellular | H+ [extracellular] + Prolyl-Glutaminyl-Proline [extracellular] → H+ [cytosol] + Prolyl-Glutaminyl-Proline [cytosol] | several | - | SLC15A1 or SLC15A2 | - Closed in the default model.
MAR10898: Transport of ProGluLys, Extracellular | H+ [extracellular] + Prolyl-Glutamatsyl-Lysine [extracellular] → H+ [cytosol] + Prolyl-Glutamatsyl-Lysine [cytosol] | several | - | SLC15A1 or SLC15A2 | - Closed in the default model.
MAR10899: Transport of ProHis, Extracellular | H+ [extracellular] + Prolyl-Histidine [extracellular] → H+ [cytosol] + Prolyl-Histidine [cytosol] | several | - | SLC15A1 or SLC15A2 | - Closed in the default model.
MAR10900: Transport of ProHistyr, Extracellular | H+ [extracellular] + Prolyl-Histidyl-Tyrosine [extracellular] ⇌ H+ [cytosol] + Prolyl-Histidyl-Tyrosine [cytosol] | several | - | SLC15A1 or SLC15A2 | -
MAR10901: Transport of ProLeuArg, Extracellular | H+ [extracellular] + Prolyl-Leucyl-Arginine [extracellular] → H+ [cytosol] + Prolyl-Leucyl-Arginine [cytosol] | several | - | SLC15A1 or SLC15A2 | - Closed in the default model.
MAR10902: Transport of ProLysPro, Extracellular | H+ [extracellular] + Prolyl-Lysyl-Proline [extracellular] → H+ [cytosol] + Prolyl-Lysyl-Proline [cytosol] | several | - | SLC15A1 or SLC15A2 | - Closed in the default model.
MAR10903: Transport of ProPhe, Extracellular | H+ [extracellular] + Prolyl-Phenylalanine [extracellular] → H+ [cytosol] + Prolyl-Phenylalanine [cytosol] | several | - | SLC15A1 or SLC15A2 | - Closed in the default model.
MAR10904: Transport of ProProArg, Extracellular | H+ [extracellular] + Prolyl-Prolyl-Arginine [extracellular] → H+ [cytosol] + Prolyl-Prolyl-Arginine [cytosol] | several | - | SLC15A1 or SLC15A2 | - Closed in the default model.
MAR10905: Transport of ProProPro, Extracellular | H+ [extracellular] + Prolyl-Prolyl-Proline [extracellular] → H+ [cytosol] + Prolyl-Prolyl-Proline [cytosol] | several | - | SLC15A1 or SLC15A2 | - Closed in the default model.
MAR10906: Transport of ProTrpLys, Extracellular | H+ [extracellular] + Prolyl-Tryptophanyl-Lysine [extracellular] → H+ [cytosol] + Prolyl-Tryptophanyl-Lysine [cytosol] | several | - | SLC15A1 or SLC15A2 | - Closed in the default model.
MAR10907: Transport of ProTrpThr, Extracellular | H+ [extracellular] + Prolyl-Tryptophanyl-Threonine [extracellular] → H+ [cytosol] + Prolyl-Tryptophanyl-Threonine [cytosol] | several | - | SLC15A1 or SLC15A2 | - Closed in the default model.
MAR10908: Transport of ProValGln, Extracellular | H+ [extracellular] + Prolyl-Valyl-Glutamine [extracellular] → H+ [cytosol] + Prolyl-Valyl-Glutamine [cytosol] | several | - | SLC15A1 or SLC15A2 | - Closed in the default model.
MAR10909: Transport of SerArgAla, Extracellular | H+ [extracellular] + Seryl-Arginyl-Alanine [extracellular] → H+ [cytosol] + Seryl-Arginyl-Alanine [cytosol] | several | - | SLC15A1 or SLC15A2 | - Closed in the default model.
MAR10910: Transport of SerArgTrp, Extracellular | H+ [extracellular] + Seryl-Arginyl-Tryptophan [extracellular] → H+ [cytosol] + Seryl-Arginyl-Tryptophan [cytosol] | several | - | SLC15A1 or SLC15A2 | - Closed in the default model.
MAR10911: Transport of SerCysArg, Extracellular | H+ [extracellular] + Seryl-Cysteinyl-Arginine [extracellular] → H+ [cytosol] + Seryl-Cysteinyl-Arginine [cytosol] | several | - | SLC15A1 or SLC15A2 | - Closed in the default model.
MAR10912: Transport of SerGlyGlu, Extracellular | H+ [extracellular] + Seryl-Glycyl-Glutamate [extracellular] → H+ [cytosol] + Seryl-Glycyl-Glutamate [cytosol] | several | - | SLC15A1 or SLC15A2 | - Closed in the default model.
MAR10913: Transport of SerLysHis, Extracellular | H+ [extracellular] + Seryl-Lysyl-Histidine [extracellular] → H+ [cytosol] + Seryl-Lysyl-Histidine [cytosol] | several | - | SLC15A1 or SLC15A2 | - Closed in the default model.
MAR10914: Transport of SerPheLys, Extracellular | H+ [extracellular] + Seryl-Phenylalanyl-Lysine [extracellular] → H+ [cytosol] + Seryl-Phenylalanyl-Lysine [cytosol] | several | - | SLC15A1 or SLC15A2 | - Closed in the default model.
MAR10915: Transport of SerTrpHis, Extracellular | H+ [extracellular] + Seryl-Tryptophanyl-Histidine [extracellular] → H+ [cytosol] + Seryl-Tryptophanyl-Histidine [cytosol] | several | - | SLC15A1 or SLC15A2 | - Closed in the default model.
MAR10916: Transport of ThrArgtyr, Extracellular | H+ [extracellular] + Threonyl-Arginyl-Tyrosine [extracellular] → H+ [cytosol] + Threonyl-Arginyl-Tyrosine [cytosol] | several | - | SLC15A1 or SLC15A2 | - Closed in the default model.
MAR10917: Transport of ThrAsntyr, Extracellular | H+ [extracellular] + Threonyl-Asparaginyl-Tyrosine [extracellular] → H+ [cytosol] + Threonyl-Asparaginyl-Tyrosine [cytosol] | several | - | SLC15A1 or SLC15A2 | - Closed in the default model.
MAR10918: Transport of ThrGlnGlu, Extracellular | H+ [extracellular] + Threonyl-Glutaminyl-Glutamate [extracellular] → H+ [cytosol] + Threonyl-Glutaminyl-Glutamate [cytosol] | several | - | SLC15A1 or SLC15A2 | - Closed in the default model.
MAR10919: Transport of ThrGlntyr, Extracellular | H+ [extracellular] + Threonyl-Glutaminyl-Tyrosine [extracellular] → H+ [cytosol] + Threonyl-Glutaminyl-Tyrosine [cytosol] | several | - | SLC15A1 or SLC15A2 | - Closed in the default model.
MAR10920: Transport of ThrHisHis, Extracellular | H+ [extracellular] + Threonyl-Histidinyl-Histidine [extracellular] → H+ [cytosol] + Threonyl-Histidinyl-Histidine [cytosol] | several | - | SLC15A1 or SLC15A2 | - Closed in the default model.
MAR10921: Transport of ThrIleArg, Extracellular | H+ [extracellular] + Threonyl-Isoleucyl-Arginine [extracellular] → H+ [cytosol] + Threonyl-Isoleucyl-Arginine [cytosol] | several | - | SLC15A1 or SLC15A2 | - Closed in the default model.
MAR10922: Transport of ThrMetArg, Extracellular | H+ [extracellular] + Threonyl-Methionyl-Arginine [extracellular] → H+ [cytosol] + Threonyl-Methionyl-Arginine [cytosol] | several | - | SLC15A1 or SLC15A2 | - Closed in the default model.
MAR10923: Transport of ThrPheArg, Extracellular | H+ [extracellular] + Threonyl-Phenylalanyl-Arginine [extracellular] → H+ [cytosol] + Threonyl-Phenylalanyl-Arginine [cytosol] | several | - | SLC15A1 or SLC15A2 | - Closed in the default model.
MAR10924: Transport of ThrSerArg, Extracellular | H+ [extracellular] + Threonyl-Seryl-Arginine [extracellular] → H+ [cytosol] + Threonyl-Seryl-Arginine [cytosol] | several | - | SLC15A1 or SLC15A2 | - Closed in the default model.
MAR10925: Transport of ThrThrArg, Extracellular | H+ [extracellular] + Threonyl-Threonyl-Arginine [extracellular] → H+ [cytosol] + Threonyl-Threonyl-Arginine [cytosol] | several | - | SLC15A1 or SLC15A2 | - Closed in the default model.
MAR10926: Transport of ThrtyrMet, Extracellular | H+ [extracellular] + Threonyl-Tyrosyl-Methionine [extracellular] → H+ [cytosol] + Threonyl-Tyrosyl-Methionine [cytosol] | several | - | SLC15A1 or SLC15A2 | - Closed in the default model.
MAR10927: Transport of TrpAlaPro, Extracellular | H+ [extracellular] + Tryptophanyl-Alanyl-Proline [extracellular] → H+ [cytosol] + Tryptophanyl-Alanyl-Proline [cytosol] | several | - | SLC15A1 or SLC15A2 | - Closed in the default model.
MAR10928: Transport of TrpArgAla, Extracellular | H+ [extracellular] + Tryptophanyl-Arginyl-Alanine [extracellular] → H+ [cytosol] + Tryptophanyl-Arginyl-Alanine [cytosol] | several | - | SLC15A1 or SLC15A2 | - Closed in the default model.
MAR10929: Transport of TrpAspAsp, Extracellular | H+ [extracellular] + Tryptophanyl-Aspartyl-Aspartate [extracellular] → H+ [cytosol] + Tryptophanyl-Aspartyl-Aspartate [cytosol] | several | - | SLC15A1 or SLC15A2 | - Closed in the default model.
MAR10930: Transport of TrpGlnGln, Extracellular | H+ [extracellular] + Tryptophanyl-Glutaminyl-Glutamine [extracellular] → H+ [cytosol] + Tryptophanyl-Glutaminyl-Glutamine [cytosol] | several | - | SLC15A1 or SLC15A2 | - Closed in the default model.
MAR10931: Transport of TrpGluGly, Extracellular | H+ [extracellular] + Tryptophanyl-Glutamyl-Glycine [extracellular] → H+ [cytosol] + Tryptophanyl-Glutamyl-Glycine [cytosol] | several | - | SLC15A1 or SLC15A2 | - Closed in the default model.
MAR10932: Transport of TrpGluLeu, Extracellular | H+ [extracellular] + Tryptophanyl-Glutamyl-Leucine [extracellular] → H+ [cytosol] + Tryptophanyl-Glutamyl-Leucine [cytosol] | several | - | SLC15A1 or SLC15A2 | - Closed in the default model.
MAR10933: Transport of TrpGluPro, Extracellular | H+ [extracellular] + Tryptophanyl-Glutamyl-Proline [extracellular] → H+ [cytosol] + Tryptophanyl-Glutamyl-Proline [cytosol] | several | - | SLC15A1 or SLC15A2 | - Closed in the default model.
MAR10934: Transport of TrpGlutyr, Extracellular | H+ [extracellular] + Tryptophanyl-Glutamyl-Tyrosine [extracellular] → H+ [cytosol] + Tryptophanyl-Glutamyl-Tyrosine [cytosol] | several | - | SLC15A1 or SLC15A2 | - Closed in the default model.
MAR10935: Transport of TrpGlyLeu, Extracellular | H+ [extracellular] + Tryptophanyl-Glycyl-Leucine [extracellular] → H+ [cytosol] + Tryptophanyl-Glycyl-Leucine [cytosol] | several | - | SLC15A1 or SLC15A2 | - Closed in the default model.
MAR10936: Transport of TrpGlyPhe, Extracellular | H+ [extracellular] + Tryptophanyl-Glycyl-Phenylalanine [extracellular] → H+ [cytosol] + Tryptophanyl-Glycyl-Phenylalanine [cytosol] | several | - | SLC15A1 or SLC15A2 | - Closed in the default model.
MAR10937: Transport of TrpGlyVal, Extracellular | H+ [extracellular] + Tryptophanyl-Glycyl-Valine [extracellular] → H+ [cytosol] + Tryptophanyl-Glycyl-Valine [cytosol] | several | - | SLC15A1 or SLC15A2 | - Closed in the default model.
MAR10938: Transport of TrpHisMet, Extracellular | H+ [extracellular] + Tryptophanyl-Histidyl-Methionine [extracellular] → H+ [cytosol] + Tryptophanyl-Histidyl-Methionine [cytosol] | several | - | SLC15A1 or SLC15A2 | - Closed in the default model.
MAR10939: Transport of TrpIleLys, Extracellular | H+ [extracellular] + Tryptophanyl-Isoleucyl-Lysine [extracellular] → H+ [cytosol] + Tryptophanyl-Isoleucyl-Lysine [cytosol] | several | - | SLC15A1 or SLC15A2 | - Closed in the default model.
MAR10940: Transport of TrpIleTrp, Extracellular | H+ [extracellular] + Tryptophanyl-Isoleucyl-Tryptophan [extracellular] → H+ [cytosol] + Tryptophanyl-Isoleucyl-Tryptophan [cytosol] | several | - | SLC15A1 or SLC15A2 | - Closed in the default model.
MAR10941: Transport of TrpLeuVal, Extracellular | H+ [extracellular] + Tryptophanyl-Leucyl-Valine [extracellular] → H+ [cytosol] + Tryptophanyl-Leucyl-Valine [cytosol] | several | - | SLC15A1 or SLC15A2 | - Closed in the default model.
MAR10942: Transport of TrpLys, Extracellular | H+ [extracellular] + Tryptophanyl-Lysine [extracellular] → H+ [cytosol] + Tryptophanyl-Lysine [cytosol] | several | - | SLC15A1 or SLC15A2 | - Closed in the default model.
MAR10943: Transport of TrpMetArg, Extracellular | H+ [extracellular] + Tryptophanyl-Methionyl-Arginine [extracellular] → H+ [cytosol] + Tryptophanyl-Methionyl-Arginine [cytosol] | several | - | SLC15A1 or SLC15A2 | - Closed in the default model.
MAR10944: Transport of TrpMetVal, Extracellular | H+ [extracellular] + Tryptophanyl-Methionyl-Valine [extracellular] → H+ [cytosol] + Tryptophanyl-Methionyl-Valine [cytosol] | several | - | SLC15A1 or SLC15A2 | - Closed in the default model.
MAR10945: Transport of TrpPhe, Extracellular | H+ [extracellular] + Tryptophanyl-Phenylalanine [extracellular] → H+ [cytosol] + Tryptophanyl-Phenylalanine [cytosol] | several | - | SLC15A1 or SLC15A2 | - Closed in the default model.
MAR10946: Transport of TrpProGly, Extracellular | H+ [extracellular] + Tryptophanyl-Prolyl-Glycine [extracellular] → H+ [cytosol] + Tryptophanyl-Prolyl-Glycine [cytosol] | several | - | SLC15A1 or SLC15A2 | - Closed in the default model.
MAR10947: Transport of TrpProLeu, Extracellular | H+ [extracellular] + Tryptophanyl-Prolyl-Leucine [extracellular] → H+ [cytosol] + Tryptophanyl-Prolyl-Leucine [cytosol] | several | - | SLC15A1 or SLC15A2 | - Closed in the default model.
MAR10948: Transport of TrpProVal, Extracellular | H+ [extracellular] + Tryptophanyl-Prolyl-Valine [extracellular] → H+ [cytosol] + Tryptophanyl-Prolyl-Valine [cytosol] | several | - | SLC15A1 or SLC15A2 | - Closed in the default model.
MAR10949: Transport of TrpSertyr, Extracellular | H+ [extracellular] + Tryptophanyl-Seryl-Tyrosine [extracellular] → H+ [cytosol] + Tryptophanyl-Seryl-Tyrosine [cytosol] | several | - | SLC15A1 or SLC15A2 | - Closed in the default model.
MAR10950: Transport of TrpThrGlu, Extracellular | H+ [extracellular] + Tryptophanyl-Threonyl-Glutamate [extracellular] → H+ [cytosol] + Tryptophanyl-Threonyl-Glutamate [cytosol] | several | - | SLC15A1 or SLC15A2 | - Closed in the default model.
MAR10951: Transport of TrpThrIle, Extracellular | H+ [extracellular] + Tryptophanyl-Threonyl-Isoleucine [extracellular] → H+ [cytosol] + Tryptophanyl-Threonyl-Isoleucine [cytosol] | several | - | SLC15A1 or SLC15A2 | - Closed in the default model.
MAR10952: Transport of TrpThrtyr, Extracellular | H+ [extracellular] + Tryptophanyl-Threonyl-Tyrosine [extracellular] → H+ [cytosol] + Tryptophanyl-Threonyl-Tyrosine [cytosol] | several | - | SLC15A1 or SLC15A2 | - Closed in the default model.
MAR10953: Transport of TrptyrGln, Extracellular | H+ [extracellular] + Tryptophanyl-Tyrosyl-Glutamine [extracellular] → H+ [cytosol] + Tryptophanyl-Tyrosyl-Glutamine [cytosol] | several | - | SLC15A1 or SLC15A2 | - Closed in the default model.
MAR10954: Transport of Trptyrtyr, Extracellular | H+ [extracellular] + Tryptophanyl-Tyrosyl-Tyrosine [extracellular] → H+ [cytosol] + Tryptophanyl-Tyrosyl-Tyrosine [cytosol] | several | - | SLC15A1 or SLC15A2 | - Closed in the default model.
MAR10955: Transport of TrpValAsp, Extracellular | H+ [extracellular] + Tryptophanyl-Valyl-Aspartate [extracellular] → H+ [cytosol] + Tryptophanyl-Valyl-Aspartate [cytosol] | several | - | SLC15A1 or SLC15A2 | - Closed in the default model.
MAR10956: Transport of TyrAla, Extracellular | H+ [extracellular] + Tyrosyl-Alanine [extracellular] → H+ [cytosol] + Tyrosyl-Alanine [cytosol] | several | - | SLC15A1 or SLC15A2 | - Closed in the default model.
MAR10957: Transport of TyrAlaPhe, Extracellular | H+ [extracellular] + Tyrosyl-Alaninyl-Phenylalanine [extracellular] → H+ [cytosol] + Tyrosyl-Alaninyl-Phenylalanine [cytosol] | several | - | SLC15A1 or SLC15A2 | - Closed in the default model.
MAR10958: Transport of TyrArgGlu, Extracellular | H+ [extracellular] + Tyrosyl-Arginyl-Glutamate [extracellular] → H+ [cytosol] + Tyrosyl-Arginyl-Glutamate [cytosol] | several | - | SLC15A1 or SLC15A2 | - Closed in the default model.
MAR10959: Transport of TyrArgSer, Extracellular | H+ [extracellular] + Tyrosyl-Arginyl-Serine [extracellular] → H+ [cytosol] + Tyrosyl-Arginyl-Serine [cytosol] | several | - | SLC15A1 or SLC15A2 | - Closed in the default model.
MAR10960: Transport of TyrAspArg, Extracellular | H+ [extracellular] + Tyrosyl-Aspartyl-Arginine [extracellular] → H+ [cytosol] + Tyrosyl-Aspartyl-Arginine [cytosol] | several | - | SLC15A1 or SLC15A2 | - Closed in the default model.
MAR10961: Transport of TyrCysGly, Extracellular | H+ [extracellular] + Tyrosyl-Cysteinyl-Glycine [extracellular] → H+ [cytosol] + Tyrosyl-Cysteinyl-Glycine [cytosol] | several | - | SLC15A1 or SLC15A2 | - Closed in the default model.
MAR10962: Transport of TyrCysThr, Extracellular | H+ [extracellular] + Tyrosyl-Cysteinyl-Threonine [extracellular] → H+ [cytosol] + Tyrosyl-Cysteinyl-Threonine [cytosol] | several | - | SLC15A1 or SLC15A2 | - Closed in the default model.
MAR10963: Transport of TyrGlu, Extracellular | H+ [extracellular] + Tyrosyl-Glutamate [extracellular] → H+ [cytosol] + Tyrosyl-Glutamate [cytosol] | several | - | SLC15A1 or SLC15A2 | - Closed in the default model.
MAR10964: Transport of TyrLeuArg, Extracellular | H+ [extracellular] + Tyrosyl-Leucyl-Arginine [extracellular] → H+ [cytosol] + Tyrosyl-Leucyl-Arginine [cytosol] | several | - | SLC15A1 or SLC15A2 | - Closed in the default model.
MAR10965: Transport of TyrPhetyr, Extracellular | H+ [extracellular] + Tyrosyl-Phenylalanyl-Tyrosine [extracellular] → H+ [cytosol] + Tyrosyl-Phenylalanyl-Tyrosine [cytosol] | several | - | SLC15A1 or SLC15A2 | - Closed in the default model.
MAR10966: Transport of TyrThr, Extracellular | H+ [extracellular] + Tyrosyl-Threonine [extracellular] → H+ [cytosol] + Tyrosyl-Threonine [cytosol] | several | - | SLC15A1 or SLC15A2 | - Closed in the default model.
MAR10967: Transport of TyrTrpPhe, Extracellular | H+ [extracellular] + Tyrosyl-Tryptophanyl-Phenylalanine [extracellular] → H+ [cytosol] + Tyrosyl-Tryptophanyl-Phenylalanine [cytosol] | several | - | SLC15A1 or SLC15A2 | - Closed in the default model.
MAR10968: Transport of Tyrtyr, Extracellular | H+ [extracellular] + Tyrosyl-Tyrosine [extracellular] → H+ [cytosol] + Tyrosyl-Tyrosine [cytosol] | several | - | SLC15A1 or SLC15A2 | - Closed in the default model.
MAR10969: Transport of TyrValMet, Extracellular | H+ [extracellular] + Tyrosyl-Valyl-Methionine [extracellular] → H+ [cytosol] + Tyrosyl-Valyl-Methionine [cytosol] | several | - | SLC15A1 or SLC15A2 | - Closed in the default model.
MAR10970: Transport of ValArgGly, Extracellular | H+ [extracellular] + Valyl-Arginyl-Glycine [extracellular] → H+ [cytosol] + Valyl-Arginyl-Glycine [cytosol] | several | - | SLC15A1 or SLC15A2 | - Closed in the default model.
MAR10971: Transport of ValHisAsn, Extracellular | H+ [extracellular] + Valyl-Histidyl-Asparagine [extracellular] → H+ [cytosol] + Valyl-Histidyl-Asparagine [cytosol] | several | - | SLC15A1 or SLC15A2 | - Closed in the default model.
MAR10972: Transport of ValLeuPhe, Extracellular | H+ [extracellular] + Valyl-Leucyl-Phenylalanine [extracellular] → H+ [cytosol] + Valyl-Leucyl-Phenylalanine [cytosol] | several | - | SLC15A1 or SLC15A2 | - Closed in the default model.
MAR10973: Transport of ValLystyr, Extracellular | H+ [extracellular] + Valyl-Lysyl-Tyrosine [extracellular] → H+ [cytosol] + Valyl-Lysyl-Tyrosine [cytosol] | several | - | SLC15A1 or SLC15A2 | - Closed in the default model.
MAR10974: Transport of ValPheArg, Extracellular | H+ [extracellular] + Valyl-Phenylalanyl-Arginine [extracellular] → H+ [cytosol] + Valyl-Phenylalanyl-Arginine [cytosol] | several | - | SLC15A1 or SLC15A2 | - Closed in the default model.
MAR10975: Transport of ValProTrp, Extracellular | H+ [extracellular] + Valyl-Prolyl-Tryptophan [extracellular] → H+ [cytosol] + Valyl-Prolyl-Tryptophan [cytosol] | several | - | SLC15A1 or SLC15A2 | - Closed in the default model.
MAR10976: Transport of ValSerArg, Extracellular | H+ [extracellular] + Valyl-Seryl-Arginine [extracellular] → H+ [cytosol] + Valyl-Seryl-Arginine [cytosol] | several | - | SLC15A1 or SLC15A2 | - Closed in the default model.
MAR10977: Transport of ValTrpPhe, Extracellular | H+ [extracellular] + Valyl-Tryptophanyl-Phenylalanine [extracellular] → H+ [cytosol] + Valyl-Tryptophanyl-Phenylalanine [cytosol] | several | - | SLC15A1 or SLC15A2 | - Closed in the default model.
MAR10978: Transport of ValTrpVal, Extracellular | H+ [extracellular] + Valyl-Tryptophanyl-Valine [extracellular] → H+ [cytosol] + Valyl-Tryptophanyl-Valine [cytosol] | several | - | SLC15A1 or SLC15A2 | - Closed in the default model.
MAR10979: Transport of ValVal, Extracellular | H+ [extracellular] + Valyl-Valine [extracellular] → H+ [cytosol] + Valyl-Valine [cytosol] | several | - | SLC15A1 or SLC15A2 | - Closed in the default model.
MAR10980: Transport of TrpGlyAsp, Extracellular | H+ [extracellular] + Tryptophanyl-Glycyl-Aspartate [extracellular] → H+ [cytosol] + Tryptophanyl-Glycyl-Aspartate [cytosol] | several | - | SLC15A1 or SLC15A2 | - Closed in the default model.
MAR11227: Transport of 1-Gamma-Linolenoyl-Cholesterol, Cholesterol-Ester (18:3, Delta 6, 9, 12) | 1-Gamma-Linolenoyl-Cholesterol, Cholesterol-Ester (18:3, Delta 6, 9, 12) [extracellular] → 1-Gamma-Linolenoyl-Cholesterol, Cholesterol-Ester (18:3, Delta 6, 9, 12) [cytosol] | several | - | - | - Closed in the default model.
MAR11282: Intracellular Transport of 1-Gamma-Linolenoyl-Cholesterol, Cholesterol-Ester (18:3, Delta 6, 9, 12) | 1-Gamma-Linolenoyl-Cholesterol, Cholesterol-Ester (18:3, Delta 6, 9, 12) [cytosol] → 1-Gamma-Linolenoyl-Cholesterol, Cholesterol-Ester (18:3, Delta 6, 9, 12) [lysosome] | several | - | - | - Closed in the default model.
MAR11228: Transport of 1-Gamma-Linolenoyl-Cholesterol, Cholesterol-Ester (18:2, Delta 9, 12) | 1-Linoleoyl-Cholesterol, Cholesterol-Ester (18:2, Delta 9, 12) [extracellular] → 1-Linoleoyl-Cholesterol, Cholesterol-Ester (18:2, Delta 9, 12) [cytosol] | several | - | - | - Closed in the default model.
MAR11283: Intracellular Transport of 1-Linoleoyl-Cholesterol, Cholesterol-Ester (18:2, Delta 9, 12) | 1-Linoleoyl-Cholesterol, Cholesterol-Ester (18:2, Delta 9, 12) [cytosol] → 1-Linoleoyl-Cholesterol, Cholesterol-Ester (18:2, Delta 9, 12) [lysosome] | several | - | - | - Closed in the default model.
MAR11229: Transport of 1-Vaccenoyl-Cholesterol, Cholesterol-Ester (18:1, Delta 11) | 1-Vaccenoyl-Cholesterol, Cholesterol-Ester (18:1, Delta 11) [extracellular] → 1-Vaccenoyl-Cholesterol, Cholesterol-Ester (18:1, Delta 11) [cytosol] | several | - | - | - Closed in the default model.
MAR11284: Intracellular Transport of 1-Vaccenoyl-Cholesterol, Cholesterol-Ester (18:1, Delta 11) | 1-Vaccenoyl-Cholesterol, Cholesterol-Ester (18:1, Delta 11) [cytosol] → 1-Vaccenoyl-Cholesterol, Cholesterol-Ester (18:1, Delta 11) [lysosome] | several | - | - | - Closed in the default model.
MAR11230: Transport of 1-Timnodnoyl-Cholesterol, Cholesterol-Ester (20:5, Delta 5, 8, 11, 14, 17) | 1-Timnodnoyl-Cholesterol, Cholesterol-Ester (20:5, Delta 5,8,11,14,17) [extracellular] → 1-Timnodnoyl-Cholesterol, Cholesterol-Ester (20:5, Delta 5,8,11,14,17) [cytosol] | several | - | - | - Closed in the default model.
MAR11285: Intracellular Transport of 1-Timnodnoyl-Cholesterol, Cholesterol-Ester (20:5, Delta 5, 8, 11, 14, 17) | 1-Timnodnoyl-Cholesterol, Cholesterol-Ester (20:5, Delta 5,8,11,14,17) [cytosol] → 1-Timnodnoyl-Cholesterol, Cholesterol-Ester (20:5, Delta 5,8,11,14,17) [lysosome] | several | - | - | - Closed in the default model.
MAR11231: Transport of Cholesteryl Arachidonate, Cholesterol-Ester (20:4, Delta 5, 8, 11, 14) | Cholesteryl Arachidonate, Cholesterol-Ester (20:4, Delta 5,8,11,14) [extracellular] → Cholesteryl Arachidonate, Cholesterol-Ester (20:4, Delta 5,8,11,14) [cytosol] | several | - | - | - Closed in the default model.
MAR11286: Intracellular Transport of Cholesteryl Arachidonate, Cholesterol-Ester (20:4, Delta 5, 8, 11, 14) | Cholesteryl Arachidonate, Cholesterol-Ester (20:4, Delta 5,8,11,14) [cytosol] → Cholesteryl Arachidonate, Cholesterol-Ester (20:4, Delta 5,8,11,14) [lysosome] | several | - | - | - Closed in the default model.
MAR11232: Transport of Cholesteryl Docosahexanoate, Cholesterol-Ester (22:6, Delta 4, 7, 10, 13, 16, 19) | Cholesteryl Docosahexanoate, Cholesterol-Ester (22:6, Delta 4,7,10,13,16,19) [extracellular] → Cholesteryl Docosahexanoate, Cholesterol-Ester (22:6, Delta 4,7,10,13,16,19) [cytosol] | several | - | - | - Closed in the default model.
MAR11287: Intracellular Transport of Cholesteryl Docosahexanoate, Cholesterol-Ester (22:6, Delta 4, 7, 10, 13, 16, 19) | Cholesteryl Docosahexanoate, Cholesterol-Ester (22:6, Delta 4,7,10,13,16,19) [cytosol] → Cholesteryl Docosahexanoate, Cholesterol-Ester (22:6, Delta 4,7,10,13,16,19) [lysosome] | several | - | - | - Closed in the default model.
MAR11237: Transport of 3-Hydroxy Butyryl Carnitine | 3-Hydroxy Butyryl Carnitine [extracellular] ⇌ 3-Hydroxy Butyryl Carnitine [cytosol] | several | - | - | -
MAR11238: Transport of 3-Hydroxydodecanoylcarnitine | 3-Hydroxydodecanoylcarnitine [extracellular] ⇌ 3-Hydroxydodecanoylcarnitine [cytosol] | several | - | - | -
MAR11239: Transport of 3-Hydroxydecanoylcarnitine | 3-Hydroxydecanoylcarnitine [extracellular] → 3-Hydroxydecanoylcarnitine [cytosol] | several | - | - | - Closed in the default model.
MAR11240: Transport of 3-Hydroxyhexadecenoylcarnitine | 3-Hydroxyhexadecenoylcarnitine [extracellular] ⇌ 3-Hydroxyhexadecenoylcarnitine [cytosol] | several | - | - | -
MAR11241: Transport of 3-Hydroxyhexadecanoylcarnitine | 3-Hydroxyhexadecanoylcarnitine [extracellular] ⇌ 3-Hydroxyhexadecanoylcarnitine [cytosol] | several | - | - | -
MAR11242: Transport of 3-Hydroxy-Isovaleryl Carnitine | 3-Hydroxy-Isovaleryl Carnitine [extracellular] ⇌ 3-Hydroxy-Isovaleryl Carnitine [cytosol] | several | - | - | -
MAR11243: Transport of 3-Hydroxyoctadecadienoylcarnitine | 3-Hydroxyoctadecadienoylcarnitine [extracellular] → 3-Hydroxyoctadecadienoylcarnitine [cytosol] | several | - | - | - Closed in the default model.
MAR11244: Transport of 3-Hydroxyoctadecanoyl Carnitine | 3-Hydroxyoctadecanoyl Carnitine [extracellular] ⇌ 3-Hydroxyoctadecanoyl Carnitine [cytosol] | several | - | - | -
MAR11245: Transport of 3-Hydroxy-Octadecenoyl Carnitine | 3-Hydroxy-Octadecenoyl Carnitine [extracellular] → 3-Hydroxy-Octadecenoyl Carnitine [cytosol] | several | - | - | - Closed in the default model.
MAR11246: Transport of 3-Hydroxy-Tetradecanoyl Carnitine | 3-Hydroxy-Tetradecanoyl Carnitine [extracellular] ⇌ 3-Hydroxy-Tetradecanoyl Carnitine [cytosol] | several | - | - | -
MAR11247: Transport of 3-Hydroxy Tetradecenoyl-7-Carnitine | 3-Hydroxy Tetradecenoyl-7-Carnitine [extracellular] → 3-Hydroxy Tetradecenoyl-7-Carnitine [cytosol] | several | - | - | - Closed in the default model.
MAR11248: Transport of 3-Hydroxy Trans7, 10-Hexadecadienoyl Carnitine | 3-Hydroxy Trans7,10-Hexadecadienoyl Carnitine [extracellular] → 3-Hydroxy Trans7,10-Hexadecadienoyl Carnitine [cytosol] | several | - | - | - Closed in the default model.
MAR11249: Transport of 3-Hydroxy Trans5, 8Tetradecadienoyl Carnitine | 3-Hydroxy Trans5,8Tetradecadienoyl Carnitine [extracellular] ⇌ 3-Hydroxy Trans5,8Tetradecadienoyl Carnitine [cytosol] | several | - | - | -
MAR11251: Transport of Decenoyl Carnitine | Decenoyl Carnitine [extracellular] → Decenoyl Carnitine [cytosol] | several | - | - | - Closed in the default model.
MAR11252: Transport of Decanoyl Carnitine | Decanoyl Carnitine [extracellular] ⇌ Decanoyl Carnitine [cytosol] | several | - | - | -
MAR11253: Transport of Sebacoyl Carnitine | Sebacoyl Carnitine [extracellular] ⇌ Sebacoyl Carnitine [cytosol] | several | - | - | -
MAR11254: Transport of Dodecanedioyl Carnitine | Dodecanedioyl Carnitine [extracellular] ⇌ Dodecanedioyl Carnitine [cytosol] | several | - | - | -
MAR11255: Transport of Hexadecanedioic Acid Mono-L-Carnitine Ester | Hexadecanedioic Acid Mono-L-Carnitine Ester [extracellular] ⇌ Hexadecanedioic Acid Mono-L-Carnitine Ester [cytosol] | several | - | - | -
MAR11256: Transport of Malonyl Carnitine | Malonyl Carnitine [extracellular] → Malonyl Carnitine [cytosol] | several | - | - | - Closed in the default model.
MAR11258: Transport of Succinyl Carnitine | Succinyl Carnitine [extracellular] → Succinyl Carnitine [cytosol] | several | - | - | - Closed in the default model.
MAR11259: Transport of Tiglyl Carnitine | Tiglyl Carnitine [extracellular] ⇌ Tiglyl Carnitine [cytosol] | several | - | - | -
MAR11260: Transport of Glutaryl Carnitine | Glutaryl Carnitine [extracellular] ⇌ Glutaryl Carnitine [cytosol] | several | - | - | -
MAR11262: Transport of Adipoyl Carnitine | Adipoyl Carnitine [extracellular] ⇌ Adipoyl Carnitine [cytosol] | several | - | - | -
MAR11263: Transport of Octenoyl Carnitine | Octenoyl Carnitine [extracellular] → Octenoyl Carnitine [cytosol] | several | - | - | - Closed in the default model.
MAR11264: Transport of Octanoyl Carnitine | L-octanoylcarnitine [extracellular] ⇌ L-octanoylcarnitine [cytosol] | several | - | - | -
MAR11265: Transport of Suberyl Carnitine | Suberyl Carnitine [extracellular] ⇌ Suberyl Carnitine [cytosol] | several | - | - | -
MAR11266: Transport of Lauroyl Carnitine | Lauroyl Carnitine [extracellular] → Lauroyl Carnitine [cytosol] | several | - | - | - Closed in the default model.
MAR11267: Transport of Dodecenoyl Carnitine | Dodecenoyl Carnitine [extracellular] → Dodecenoyl Carnitine [cytosol] | several | - | - | - Closed in the default model.
MAR11268: Transport of Decadienoyl Carnitine | Decadienoyl Carnitine [extracellular] → Decadienoyl Carnitine [cytosol] | several | - | - | - Closed in the default model.
MAR11271: Transport of Isovaleryl Carnitine | Isovaleryl Carnitine [extracellular] ⇌ Isovaleryl Carnitine [cytosol] | several | - | - | -
MAR11278: Transport of Tetradecadienoyl Carnitine | Tetradecadienoyl Carnitine [extracellular] → Tetradecadienoyl Carnitine [cytosol] | several | - | - | - Closed in the default model.
MAR11279: Transport of Tetradecenoyl Carnitine | Tetradecenoyl Carnitine [extracellular] → Tetradecenoyl Carnitine [cytosol] | several | - | - | - Closed in the default model.
MAR11288: Intracellular Transport for Benzoyl-Glycine | hippurate [mitochondria] ⇌ hippurate [cytosol] | several | - | - | -
MAR09930: Transport of Hippurate (Benzoylglycine), Extracellular | hippurate [cytosol] ⇌ hippurate [extracellular] | several | - | - | -
MAR11289: Transport of Phenylacetylglycine, Mitochondrial | phenylacetylglycine [mitochondria] → phenylacetylglycine [cytosol] | several | - | - | - Closed in the default model.
MAR08798: Transport of phenylacetylglycine | phenylacetylglycine [cytosol] → phenylacetylglycine [extracellular] | several | - | - | 19072164 Closed in the default model.
MAR11290: Transport of Hexanoate (N-C6:0), Mitochondrial | Hexanoate (N-C6:0) [mitochondria] → Hexanoate (N-C6:0) [cytosol] | several | - | - | - Closed in the default model.
MAR11292: Transport of Hexanoate (N-C6:0), Extracellular | Hexanoate (N-C6:0) [cytosol] → Hexanoate (N-C6:0) [extracellular] | several | - | - | - Closed in the default model.
MAR11291: Transport of Hexanoate (N-C6:0), Peroxisome | Hexanoate (N-C6:0) [peroxisome] → Hexanoate (N-C6:0) [cytosol] | several | - | - | - Closed in the default model.